Pathway: Caprolactam degradation - Pseudomonas aeruginosa B136-33
KEGG pathway psg00930
Organism: Pseudomonas aeruginosa B136-33 (Prokaryotes > Bacteria > other Gammaproteobacteria > Pseudomonas)
Derived from the reference map by orthology, which does not show that the pathway is active here.
Class: Metabolism > Xenobiotics biodegradation and metabolism

Reactions
* Adipyl-CoA => 5-Carboxy-2-pentenoyl-CoA. Adipyl-CoA + FAD <=> 5-Carboxy-2-pentenoyl-CoA + FADH2 (R06943, EC 1.3.99.-). Catalysed by acyl-CoA dehydrogenase: G655_17055.
* 5-Carboxy-2-pentenoyl-CoA => (3S)-3-Hydroxyadipyl-CoA. 5-Carboxy-2-pentenoyl-CoA + H2O <=> (3S)-3-Hydroxyadipyl-CoA (R06942, EC 4.2.1.17). Catalysed by enoyl-CoA hydratase: G655_06840, G655_17065; 3-hydroxyacyl-CoA dehydrogenase / enoyl-CoA hydratase / 3-hydroxybutyryl-CoA epimerase: G655_16485; 3-hydroxyacyl-CoA dehydrogenase / enoyl-CoA hydratase / 3-hydroxybutyryl-CoA epimerase / enoyl-CoA isomerase: fadB (G655_09715).
* (3S)-3-Hydroxyadipyl-CoA => 3-Oxoadipyl-CoA. (3S)-3-Hydroxyadipyl-CoA + NAD+ <=> 3-Oxoadipyl-CoA + NADH + H+ (R06941, EC 1.1.1.35). Catalysed by 3-hydroxyacyl-CoA dehydrogenase / enoyl-CoA hydratase / 3-hydroxybutyryl-CoA epimerase: G655_16485; 3-hydroxyacyl-CoA dehydrogenase / enoyl-CoA hydratase / 3-hydroxybutyryl-CoA epimerase / enoyl-CoA isomerase: fadB.
* Cyclohexane => Cyclohexanol. Cyclohexane + Oxygen + NADH + H+ <=> Cyclohexanol + NAD+ + H2O (R06945, EC 1.14.15.3). Catalysed by alkane 1-monooxygenase: G655_12135, G655_17595.
